Path2Models BMID000000140899: Pantothenate and CoA biosynthesis
Organism: Streptococcus suis (strain SC84)
18 reactions and 27 genes.
The model assigns no subsystems; reactions are grouped by the KEGG pathway of their KEGG reaction, so a group may be only a fragment of its pathway. Arrows are two-way because the pipeline did not curate directions.

1. pyruvate:pyruvate acetaldehydetransferase (decarboxylating) (MNXR392_i), EC 2.2.1.6, 4.1.3.18
   H(+) + 2 pyruvate <=> CO(2) + 2-acetyllactate  (intracellular)
   Genes: SSUSC84_1705 or SSUSC84_1706 or MetaCyc_GJFC_1779_MONOMER or MetaCyc_GJFC_1780_MONOMER

2. 2,3-Dihydroxy-3-methylbutanoate:NADP+ oxidoreductase (isomerizing) (MNXR3145_i), EC 1.1.1.86
   H(+) + 2-acetyllactate + NADPH <=> NADP(+) + 2,3-dihydroxy-3-methylbutanoate  (intracellular)
   Genes: SSUSC84_1704 or MetaCyc_GJFC_1778_MONOMER

3. 2,3-Dihydroxy-3-methylbutanoate hydro-lyase (MNXR1535_i), EC 4.2.1.9
   2,3-dihydroxy-3-methylbutanoate <=> H2O + 3-methyl-2-oxobutanoate  (intracellular)
   Genes: SSUSC84_1710 or MetaCyc_GJFC_1784_MONOMER

4. L-Valine:2-oxoglutarate aminotransferase (MNXR32586_i), EC 2.6.1.42, 2.6.1.6
   3-methyl-2-oxobutanoate + L-glutamate <=> L-valine zwitterion + 2-oxoglutarate  (intracellular)
   Genes: SSUSC84_0683 or SSUSC84_0306 or MetaCyc_GJFC_746_MONOMER

5. 5,10-Methylenetetrahydrofolate:3-methyl-2-oxobutanoate hydroxymethyltransferase (MNXR3626_i), EC 2.1.2.11
   (6R)-5,10-methylenetetrahydrofolate + H2O + 3-methyl-2-oxobutanoate <=> (6S)-5,6,7,8-tetrahydrofolate + 2-dehydropantoate  (intracellular)

6. (R)-Pantoate:NADP+ 2-oxidoreductase (MNXR1788_i), EC 1.1.1.169
   H(+) + NADPH + 2-dehydropantoate <=> NADP(+) + (R)-pantoate  (intracellular)
   Genes: SSUSC84_1190 or MetaCyc_GJFC_1255_MONOMER

7. (R)-Pantoate:beta-alanine ligase (AMP-forming) (MNXR4088_i), EC 6.3.2.1
   H(+) + diphosphate(3-) + AMP + (R)-pantothenate <=> beta-alanine zwitterion + ATP + (R)-pantoate  (intracellular)
   Genes: MetaCyc_GJFC_1205_MONOMER

8. N-[(R)-4'-Phosphopantothenoyl]-L-cysteine carboxy-lyase (MNXR4382_i), EC 4.1.1.36
   H(+) + N-[(R)-4-phosphonatopantothenoyl]-L-cysteinate <=> CO(2) + D-pantetheine 4'-phosphate  (intracellular)
   Genes: SSUSC84_0613 or MetaCyc_GJFC_675_MONOMER

9. ATP:pantothenate 4'-phosphotransferase (MNXR5843_i), EC 2.7.1.33, 2.7.1.34
   H(+) + D-pantetheine 4'-phosphate + ADP <=> pantetheine + ATP  (intracellular)
   Genes: SSUSC84_0980

10. ATP:pantetheine-4'-phosphate adenylyltransferase (MNXR4514_i), EC 2.7.7.3
   H(+) + ATP + D-pantetheine 4'-phosphate <=> diphosphate(3-) + 3'-dephospho-CoA(2-)  (intracellular)
   Genes: SSUSC84_1517 or MetaCyc_GJFC_1589_MONOMER

11. ATP:dephospho-CoA 3'-phosphotransferase (MNXR1772_i), EC 2.7.1.24
   H(+) + CoA + ADP <=> ATP + 3'-dephospho-CoA(2-)  (intracellular)
   Genes: SSUSC84_1256 or MetaCyc_GJFC_1321_MONOMER

12. Dephospho-CoA nucleotidohydrolase (MNXR1773_i), EC 3.6.1.9
   H2O + 3'-dephospho-CoA(2-) <=> 2 H(+) + AMP + D-pantetheine 4'-phosphate  (intracellular)
   Genes: SSUSC84_1517

13. [Acyl-carrier-protein] 4'-pantetheine-phosphohydrolase (MNXR35616_i), EC 3.1.4.14
   H2O + holo-[acyl-carrier protein] <=> apo-[acyl-carrier protein] + D-pantetheine 4'-phosphate  (intracellular)
   Genes: MetaCyc_GJFC_1484_MONOMER

14. CoA:apo-[acyl-carrier-protein] pantetheinephosphotransferase (MNXR35618_i), EC 2.7.8.-, 2.7.8.7
   CoA + apo-[acyl-carrier protein] <=> adenosine 3',5'-bisphosphate + holo-[acyl-carrier protein]  (intracellular)
   Genes: SSUSC84_1639 or MetaCyc_GJFC_1713_MONOMER

15. (R)-4'-Phosphopantothenate:L-cysteine ligase (MNXR4401_i), EC 6.3.2.5
   H(+) + diphosphate(3-) + AMP + N-[(R)-4-phosphonatopantothenoyl]-L-cysteinate <=> ATP + (R)-4'-phosphopantothenate + L-cysteine zwitterion  (intracellular)
   Genes: SSUSC84_0614

16. (R)-4'-Phosphopantothenate:L-cysteine ligase (MNXR4400_i), EC 6.3.2.5
   (R)-4'-phosphopantothenate + L-cysteine zwitterion + CTP(3-) <=> H(+) + diphosphate(3-) + CMP + N-[(R)-4-phosphonatopantothenoyl]-L-cysteinate  (intracellular)
   Genes: SSUSC84_0614 or MetaCyc_GJFC_676_MONOMER

17. ATP:pantothenate 4'-phosphotransferase (MNXR15661_i), EC 2.7.1.33
   H(+) + N-[(R)-4-phosphonatopantothenoyl]-L-cysteinate + ADP <=> ATP + N-[(R)-pantothenoyl]-L-cysteinate  (intracellular)
   Genes: SSUSC84_0980

18. ATP:pantothenate 4'-phosphotransferase (MNXR4362_i), EC 2.7.1.33
   H(+) + (R)-4'-phosphopantothenate + ADP <=> ATP + (R)-pantothenate  (intracellular)
   Genes: SSUSC84_0980 or MetaCyc_GJFC_1045_MONOMER